Gut microbiome atlas model msp_0315: Valine, leucine and isoleucine degradation
Organism: Firmicutes bacterium CAG:145 (metagenomic species pangenome msp_0315)
16 reactions.
The model file names no subsystems; reactions are grouped by the subsystem or pathway that their identifiers have in BiGG, VMH, KEGG or MetaCyc, so a group may be only a fragment of its pathway.

1. L-Leucine:2-oxoglutarate aminotransferase (rxn00806), EC 2.6.1.42, 2.6.1.6, 2.6.1.67
   2-Oxoglutarate + L-Leucine ⇌ L-Glutamate + 4MOP  (cytosol)

2. L-Valine:2-oxoglutarate aminotransferase (rxn00903), EC 2.6.1.42, 2.6.1.6
   2-Oxoglutarate + L-Valine ⇌ L-Glutamate + 3-Methyl-2-oxobutanoate  (cytosol)

3. L-Isoleucine:2-oxoglutarate aminotransferase (rxn01575), EC 2.6.1.42
   2-Oxoglutarate + L-Isoleucine ⇌ L-Glutamate + 3MOP  (cytosol)

4. rxn07434, EC 1.2.4.4
   TPP + H+ + 3MOP → CO2 + 2-Methyl-1-hydroxybutyl-TPP  (cytosol)

5. rxn07435, EC 1.2.4.4
   Lipoamide + 2-Methyl-1-hydroxybutyl-TPP → TPP + S-(2-Methylbutanoyl)-dihydrolipoamide-E  (cytosol)

6. rxn07430, EC 1.2.4.4
   TPP + H+ + 3-Methyl-2-oxobutanoate → CO2 + 2-Methyl-1-hydroxypropyl-TPP  (cytosol)

7. rxn07431, EC 1.2.4.4
   Lipoamide + 2-Methyl-1-hydroxypropyl-TPP → TPP + S-(2-Methylpropionyl)-dihydrolipoamide  (cytosol)

8. rxn07432, EC 1.2.4.4
   TPP + H+ + 4MOP → CO2 + 3-Methyl-1-hydroxybutyl-TPP  (cytosol)

9. rxn07433, EC 1.2.4.4
   Lipoamide + 3-Methyl-1-hydroxybutyl-TPP → TPP + S-(3-Methylbutanoyl)-dihydrolipoamide-E  (cytosol)

10. (S)-3-Hydroxy-3-methylglutaryl-CoA hydro-lyase (rxn01504), EC 4.2.1.18
   HMG-CoA ⇌ H2O + 3-Methylglutaconyl-CoA  (cytosol)

11. 3-Methylcrotonoyl-CoA:carbon-dioxide ligase (ADP-forming) (rxn02889), EC 6.4.1.4
   ATP + H2CO3 + Dimethylacryloyl-CoA ⇌ ADP + Phosphate + H+ + 3-Methylglutaconyl-CoA  (cytosol)

12. (S)-Methylmalonate semialdehyde:NAD+ oxidoreductase (rxn02729), EC 1.2.1.3
   H2O + NAD + 3-Oxo-2-methylpropanoate → NADH + 2 H+ + Methylmalonate  (cytosol)

13. 3-Hydroxyisopentyl-CoA hydro-lyase (rxn02888), EC 4.2.1.17
   3-Hydroxyisovaleryl-CoA → H2O + Dimethylacryloyl-CoA  (cytosol)

14. 3-Methylbutanoyl-CoA:(acceptor) 2,3-oxidoreductase (rxn02866), EC 1.3.99.3, 1.3.99.10
   FADH2 + Dimethylacryloyl-CoA → FAD + Isovaleryl-CoA  (cytosol)

15. (2S,3S)-3-Hydroxy-2-methylbutanoyl-CoA hydro-liase (rxn02934), EC 4.2.1.17
   2-methyl-3-hydroxy-butyryl-CoA ⇌ H2O + Tiglyl-CoA  (cytosol)

16. (S)-3-Hydroxyisobutyryl-CoA hydro-lyase (rxn02949), EC 4.2.1.17
   H2O + Methacrylyl-CoA ⇌ (S)-3-Hydroxyisobutyryl-CoA  (cytosol)